De Novo Triacylglycerol Biosynthesis TG(i-20:0/i-20:0/i-20:0) (SMP0107559, PW108600)

Organism: Rattus norvegicus
Category: Metabolic

Description:
A triglyceride (TG, triacylglycerol, TAG, or triacylglyceride) is an ester derived from glycerol and three fatty acids. Triglycerides are the main constituents of body fat in humans and other animals, as well as vegetable fat. They are also present in the blood to enable the bidirectional transference of adipose fat and blood glucose from the liver, and are a major component of human skin oils (Wikipedia). De novo biosynthesis of triglycerides is also known as the phosphatidic acid pathway, and it is mainly associated with the liver and adipose tissue. All membrane-localized enzymes are coloured dark green in the image. First, dihydroxyacetone phosphate (or glycerone phosphate) from glycolysis is used by the cytosolic enzyme glycerol-3-phosphate dehydrogenase [NAD(+)] to synthesize sn-glycerol 3-phosphate. Second, the mitochondrial outer membrane enzyme glycerol-3-phosphate acyltransferase esterifies an acyl-group to the sn-1 position of sn-glycerol 3-phosphate to form 1-acyl-sn-glycerol 3-phosphate (lysophosphatidic acid or LPA). The next three steps are localized to the endoplasmic reticulum membrane. The enzyme 1-acyl-sn-glycerol-3-phosphate acyltransferase converts LPA into phosphatidic acid (1,2-diacyl-sn-glycerol 3-phosphate) by esterifying an acyl-group to the sn-2 position of the glycerol backbone. Next, magnesium-dependent phosphatidate phosphatase catalyzes the conversion of phosphatidic acid into diacylglycerol. Last, the enzyme diacylglycerol O-acyltransferase synthesizes triacylglycerol from diacylglycerol and a fatty acyl-CoA.

Proteins:
Glycerol-3-phosphate dehydrogenase [NAD(+)] (Gpd1l, D3ZAP9); Glycerol-3-phosphate acyltransferase 2, mitochondrial (Gpat2, D3ZI76); 1-acylglycerol-3-phosphate O-acyltransferase 1; Lipin 2; Diacylglycerol O-acyltransferase 1 (Dgat1, Q9ERM3)

Metabolites:
Coenzyme A; DG(i-20:0/i-20:0/0:0); Dihydroxyacetone phosphate; Glycerol 3-phosphate; Hydrogen Ion; Isoeicosanoyl-CoA; LPA(i-20:0/0:0); NAD; NADH; PA(i-20:0/i-20:0); Phosphate; TG(i-20:0/i-20:0/i-20:0); Water

Reactions:
1. NADH + Dihydroxyacetone phosphate + Hydrogen Ion => NAD + Glycerol 3-phosphate; catalyst: Glycerol-3-phosphate dehydrogenase [NAD(+)], cytoplasmic (Gpd1l)
2. Isoeicosanoyl-CoA + Glycerol 3-phosphate => Coenzyme A + LPA(i-20:0/0:0); catalyst: Glycerol-3-phosphate acyltransferase 2, mitochondrial (Gpat2)
3. Transport: LPA(i-20:0/0:0) [Mitochondrial Outer Membrane] => LPA(i-20:0/0:0) [Endoplasmic Reticulum Membrane]
4. LPA(i-20:0/0:0) + Isoeicosanoyl-CoA => Coenzyme A + PA(i-20:0/i-20:0); catalyst: 1-acylglycerol-3-phosphate O-acyltransferase 1
5. Water + PA(i-20:0/i-20:0) => DG(i-20:0/i-20:0/0:0) + Phosphate; catalyst: Lipin 2
6. DG(i-20:0/i-20:0/0:0) + Isoeicosanoyl-CoA => Coenzyme A + TG(i-20:0/i-20:0/i-20:0); catalyst: Diacylglycerol O-acyltransferase (Dgat1)

Linked pathways:
Glycolysis via Dihydroxyacetone phosphate